One subsystem of Lactobacillus gallinarum strain An115 (Tjmoutinho/Lactobacillus), a genome-scale metabolic model of Lactobacillus gallinarum: 41 reactions and 34 genes.
The model file names no subsystems; reactions are grouped by the subsystem or pathway that their identifiers have in BiGG, VMH, KEGG or MetaCyc, so a group may be only a fragment of its pathway.

- ATP + CMP + H+ ⇌ ADP + CDP in the cytosol. ATP:CMP phosphotransferase (EC 2.7.4.14, 2.7.4.25), encoded by 52242_._7_._peg_._1951.
- CDP + trdrd → H2O + dCDP + trdox in the cytosol. 2'-Deoxycytidine diphosphate:oxidized-thioredoxin 2'-oxidoreductase (EC 1.17.4.1), encoded by 52242_._7_._peg_._1648 and 52242_._7_._peg_._1649.
- ATP + H+ + dCMP ⇌ ADP + dCDP in the cytosol. ATP:dCMP phosphotransferase (EC 2.7.4.14, 2.7.4.25), encoded by 52242_._7_._peg_._1951.
- NADPH + H+ + trdox ⇌ NADP + trdrd in the cytosol. NADPH:oxidized-thioredoxin oxidoreductase (EC 1.6.4.5, 1.8.1.9), encoded by 52242_._7_._peg_._1041 or 52242_._7_._peg_._1580.
- CTP + trdrd → H2O + dCTP + trdox in the cytosol. 2'-Deoxyuridine 5'-triphosphate:oxydized-thioredoxin 2'-oxidoreductase (EC 1.17.4.2), encoded by 52242_._7_._peg_._610.
- UTP + trdrd → H2O + dUTP + trdox in the cytosol. 2'-Deoxyuridine 5'-triphosphate:oxydized-thioredoxin 2'-oxidoreductase (EC 1.17.4.2), encoded by 52242_._7_._peg_._610.
- H2O + dUTP → PPi + 2 H+ + dUMP in the cytosol. dUTP nucleotidohydrolase (EC 3.6.1.19, 3.6.1.23), encoded by 52242_._7_._peg_._1488.
- ATP + Deoxyuridine ⇌ ADP + H+ + dUMP in the cytosol. ATP:deoxyuridine 5'-phosphotransferase (EC 2.7.1.21), encoded by 52242_._7_._peg_._194.
- ATP + H+ + dUMP ⇌ ADP + dUDP in the cytosol. ATP:dUMP phosphotransferase (EC 2.7.4.4, 2.7.4.9), encoded by 52242_._7_._peg_._462.
- H2O + dUMP → Phosphate + Deoxyuridine in the cytosol. 2'-Deoxyuridine 5'-monophosphate phosphohydrolase (EC 3.1.3.5), encoded by 52242_._7_._peg_._508.
- 5-10-Methylenetetrahydrofolate + dUMP → dTMP + Dihydrofolate in the cytosol. 5,10-Methylenetetrahydrofolate:dUMP C-methyltransferase (EC 2.1.1.45), encoded by 52242_._7_._peg_._778.
- H2O + dTMP → Phosphate + Thymidine in the cytosol. Thymidylate 5'-phosphohydrolase (EC 3.1.3.35, 3.1.3.5), encoded by 52242_._7_._peg_._508.
- ATP + Thymidine ⇌ ADP + H+ + dTMP in the cytosol. ATP:thymidine 5'-phosphotransferase (EC 2.7.1.21), encoded by 52242_._7_._peg_._194.
- ATP + H+ + dTMP ⇌ ADP + dTDP in the cytosol. ATP:dTMP phosphotransferase (EC 2.7.4.12, 2.7.4.13, 2.7.4.9), encoded by 52242_._7_._peg_._1522.
- UDP + trdrd → H2O + dUDP + trdox in the cytosol. 2'-Deoxyuridine 5'-diphosphate:oxidized-thioredoxin 2'-oxidoreductase (EC 1.17.4.1), encoded by 52242_._7_._peg_._1648 and 52242_._7_._peg_._1649.
- H2O + dCMP → Phosphate + Deoxycytidine in the cytosol. 2'-Deoxycytidine 5'-monophosphate phosphohydrolase (EC 3.1.3.-, 3.1.3.5), encoded by 52242_._7_._peg_._508.
- H2O + H+ + Deoxycytidine → NH3 + Deoxyuridine in the cytosol. Deoxycytidine aminohydrolase (EC 3.5.4.14, 3.5.4.5), encoded by 52242_._7_._peg_._455.
- H2O + H+ + dCMP → NH3 + dUMP in the cytosol. dCMP aminohydrolase (EC 3.5.4.12), encoded by 52242_._7_._peg_._651.
- PRPP + Orotate → PPi + H+ + Orotidylic acid in the cytosol. Orotidine-5'-phosphate:diphosphate phospho-alpha-D-ribosyl-transferase (EC 2.4.2.10), encoded by 52242_._7_._peg_._821.
- H+ + Orotidylic acid → CO2 + UMP in the cytosol. orotidine-5'-phosphate carboxy-lyase (UMP-forming) (EC 4.1.1.23), encoded by 52242_._7_._peg_._822.
- H2O + UMP → Phosphate + Uridine in the cytosol. Uridine 5'-monophosphate phosphohydrolase (EC 3.1.3.5), encoded by 52242_._7_._peg_._508.
- Phosphate + Uridine ⇌ Uracil + Ribose 1-phosphate in the cytosol. Uridine:phosphate alpha-D-ribosyltransferase (EC 2.4.2.2, 2.4.2.3), encoded by 52242_._7_._peg_._1000 or 52242_._7_._peg_._998.
- Uracil + ribose-5-phosphate → H2O + Pseudouridine 5'-phosphate in the cytosol. uracil hydro-lyase (adding D-ribose 5-phosphate;pseudouridine-5'-phosphate-forming) (EC 3.2.-.-, 4.2.1.70), encoded by 52242_._7_._peg_._1758 and 52242_._7_._peg_._1954 and 52242_._7_._peg_._221.
- Uracil + PRPP → PPi + H+ + UMP in the cytosol. UMP:diphosphate phospho-alpha-D-ribosyltransferase (EC 2.4.2.9), encoded by (52242_._7_._peg_._1184 or 52242_._7_._peg_._824) and 52242_._7_._peg_._198.
- GTP + Uridine ⇌ GDP + H+ + UMP in the cytosol. GTP:uridine 5'-phosphotransferase (EC 2.7.1.48), encoded by 52242_._7_._peg_._1199.
- ATP + H+ + UMP ⇌ ADP + UDP in the cytosol. ATP:UMP phosphotransferase (EC 2.7.4.14, 2.7.4.22, 2.7.4.4), encoded by 52242_._7_._peg_._1460 or 52242_._7_._peg_._462.
- ATP + Uridine ⇌ ADP + H+ + UMP in the cytosol. ATP:uridine 5'-phosphotransferase (EC 2.7.1.48), encoded by 52242_._7_._peg_._1199.
- ITP + Uridine ⇌ H+ + IDP + UMP in the cytosol. ITP:uridine 5'-phosphotransferase (EC 2.7.1.48), encoded by 52242_._7_._peg_._1199.
- ITP + Cytidine ⇌ CMP + H+ + IDP in the cytosol. ITP:cytidine 5'-phosphotransferase (EC 2.7.1.48), encoded by 52242_._7_._peg_._1951.
- H2O + S-Dihydroorotate ⇌ H+ + N-Carbamoyl-L-aspartate in the cytosol. (S)-Dihydroorotate amidohydrolase (EC 3.5.2.3), encoded by 52242_._7_._peg_._826.
- H2O + 2',3'-Cyclic CMP → H+ + 3'-CMP in the cytosol. 2',3'-Cyclic CMP 3'-nucleotidohydrolase (EC 3.1.4.16), encoded by 52242_._7_._peg_._1964.
- H2O + CMP → Phosphate + Cytidine in the cytosol. Cytidine-5'-monophosphate phosphohydrolase (EC 3.1.3.5, 3.1.3.91), encoded by 52242_._7_._peg_._508.
- GTP + Cytidine ⇌ GDP + CMP + H+ in the cytosol. GTP:cytidine 5'-phosphotransferase (EC 2.7.1.-, 2.7.1.48), encoded by 52242_._7_._peg_._1199.
- ATP + Cytidine ⇌ ADP + CMP + H+ in the cytosol. ATP:cytidine 5'-phosphotransferase (EC 2.7.1.-, 2.7.1.213, 2.7.1.48), encoded by 52242_._7_._peg_._1199.
- UTP + Cytidine ⇌ UDP + CMP + H+ in the cytosol. UTP:cytidine 5'-phosphotransferase (EC 2.7.1.48), encoded by 52242_._7_._peg_._1199.
- H2O + H+ + Cytidine → NH3 + Uridine in the cytosol. Cytidine aminohydrolase (EC 3.5.4.5), encoded by 52242_._7_._peg_._455.
- H2O + 2',3'-Cyclic UMP → H+ + 3'-UMP in the cytosol. 2',3'-Cyclic UMP 3'-nucleotidohydrolase (EC 3.1.4.16), encoded by 52242_._7_._peg_._1964.
- H2O + ATP + L-Glutamine + UTP → ADP + Phosphate + L-Glutamate + CTP + 2 H+ in the cytosol. UTP:L-glutamine amido-ligase (ADP-forming) (EC 6.3.4.2), encoded by 52242_._7_._peg_._669.
- ATP + NH3 + UTP ⇌ ADP + Phosphate + CTP + 2 H+ in the cytosol. UTP:ammonia ligase(ADP-forming) (EC 6.3.4.2), encoded by 52242_._7_._peg_._669.
- H2O + 2 ATP + L-Glutamine + H2CO3 → 2 ADP + Phosphate + L-Glutamate + 2 H+ + Carbamoylphosphate in the cytosol. hydrogen-carbonate:L-glutamine amido-ligase (ADP-forming, carbamate-phosphorylating) (EC 6.3.5.5), encoded by (52242_._7_._peg_._1759 or 52242_._7_._peg_._827) and (52242_._7_._peg_._1760 or 52242_._7_._peg_._828).
- L-Aspartate + Carbamoylphosphate → Phosphate + H+ + N-Carbamoyl-L-aspartate in the cytosol. Carbamoyl-phosphate:L-aspartate carbamoyltransferase (EC 2.1.3.2), encoded by 52242_._7_._peg_._825.

Subsystem: Pyrimidine metabolism